Pathway: Biosynthesis of secondary metabolites - Geobacillus lituanicus (part 2 of 2)
KEGG pathway gli01110
Organism: Geobacillus lituanicus (Prokaryotes > Bacteria > Bacilli > Geobacillus)
Projected from a reference pathway through KEGG orthologs, so not all of it need apply to this organism.

[Further reactions]
  Malonyl-CoA <=> Dodecanoyl-[acyl-carrier protein]. Malonyl-CoA + Acetyl-CoA <=> Dodecanoyl-[acyl-carrier protein] (R11671). Catalysed by 3-oxoacyl-[acyl-carrier protein] reductase: GLN3_01605, fabG (GLN3_06595), GLN3_15470, GLN3_16225, fabG (GLN3_16720); enoyl-[acyl-carrier protein] reductase I: GLN3_14420; [acyl-carrier-protein] S-malonyltransferase: GLN3_16220.
  L-Phenylalanine <=> Phenylpyruvate. L-Phenylalanine + H2O + NAD+ <=> Phenylpyruvate + Ammonia + NADH + H+ (R00688, EC 1.4.1.20). Catalysed by phenylalanine dehydrogenase: GLN3_03090.
  L-Aspartate <=> Oxaloacetate. L-Aspartate + 2-Oxoglutarate <=> Oxaloacetate + L-Glutamate (R00355, EC 2.6.1.1). Catalysed by aspartate aminotransferase: GLN3_03785.
  Oxaloacetate <=> Phosphoenolpyruvate. ATP + Oxaloacetate <=> ADP + Phosphoenolpyruvate + CO2 (R00341, EC 4.1.1.49). Catalysed by phosphoenolpyruvate carboxykinase (ATP): GLN3_06955.
  sn-Glycerol 1-phosphate <=> Heptaprenylglyceryl phosphate. sn-Glycerol 1-phosphate + all-trans-Heptaprenyl diphosphate <=> Heptaprenylglyceryl phosphate + Diphosphate (R12699, EC 2.5.1.-). Catalysed by heptaprenylglyceryl phosphate synthase: GLN3_11835.
  Heptaprenylglycerol <=> Diacetylheptaprenylglycerol. Heptaprenylglycerol + 2 Acetyl-CoA <=> Diacetylheptaprenylglycerol + 2 CoA (R12701, EC 2.3.1.-). Catalysed by heptaprenylglycerol acetyltransferase: GLN3_08185.
  Pyruvate <=> Phosphoenolpyruvate. ATP + Pyruvate <=> ADP + Phosphoenolpyruvate (R00200, EC 2.7.1.40). Catalysed by pyruvate kinase: GLN3_06525.
  Pyruvate <=> Acetyl-CoA. Pyruvate + CoA + NAD+ <=> Acetyl-CoA + CO2 + NADH + H+ (R00209, EC 1.2.1.104). Catalysed by pyruvate dehydrogenase E1 component subunit alpha: GLN3_08775, GLN3_15635; pyruvate dehydrogenase E1 component subunit beta: GLN3_08770, GLN3_15640; dihydrolipoyl dehydrogenase: GLN3_04805, GLN3_15650; pyruvate dehydrogenase E2 component (dihydrolipoyllysine-residue acetyltransferase): GLN3_08780, GLN3_15645.
  Pyruvate <=> Acetyl-CoA. 2 Reduced ferredoxin + Acetyl-CoA + CO2 + 2 H+ <=> 2 Oxidized ferredoxin + Pyruvate + CoA (R01196, EC 1.2.7.11). Catalysed by 2-oxoglutarate/2-oxoacid ferredoxin oxidoreductase subunit alpha: GLN3_16785; 2-oxoglutarate/2-oxoacid ferredoxin oxidoreductase subunit beta: GLN3_16790.
  Sinapyl alcohol <=> Syringyl lignin (R03919, EC 1.11.1.21). Catalysed by catalase-peroxidase: GLN3_01780.
  L-Tyrosine <=> 3-(4-Hydroxyphenyl)pyruvate. L-Tyrosine + 2-Oxoglutarate <=> 3-(4-Hydroxyphenyl)pyruvate + L-Glutamate (R00734, EC 2.6.1.1, 2.6.1.9). Catalysed by aspartate aminotransferase: GLN3_03785; histidinol-phosphate aminotransferase: GLN3_03915.
  L-Tyrosine <=> 3-(4-Hydroxyphenyl)pyruvate. L-Tyrosine + H2O + NAD+ <=> 3-(4-Hydroxyphenyl)pyruvate + Ammonia + NADH + H+ (R09830, EC 1.4.1.20). Catalysed by phenylalanine dehydrogenase: GLN3_03090.
  Coniferyl alcohol <=> Guaiacyl lignin (R02596, EC 1.11.1.21). Catalysed by catalase-peroxidase: GLN3_01780.
  4-Coumaryl alcohol <=> p-Hydroxyphenyl lignin (R04007, EC 1.11.1.21). Catalysed by catalase-peroxidase: GLN3_01780.
  Dimethylallyl diphosphate <=> tRNA containing 6-isopentenyladenosine. Dimethylallyl diphosphate + tRNA adenine <=> Diphosphate + tRNA containing 6-isopentenyladenosine (R01122, EC 2.5.1.75). Catalysed by tRNA dimethylallyltransferase: GLN3_16845.
  Dimethylallyl diphosphate <=> 1-Hydroxy-2-methyl-2-butenyl 4-diphosphate. Dimethylallyl diphosphate + 2 Oxidized ferredoxin + H2O <=> 1-Hydroxy-2-methyl-2-butenyl 4-diphosphate + 2 Reduced ferredoxin + 2 H+ (R08210, EC 1.17.7.4). Catalysed by 4-hydroxy-3-methylbut-2-en-1-yl diphosphate reductase: GLN3_05285.
  L-Valine <=> 3-Methyl-2-oxobutanoic acid. L-Valine + H2O + NAD+ <=> 3-Methyl-2-oxobutanoic acid + Ammonia + NADH + H+ (R01434, EC 1.4.1.9). Catalysed by leucine dehydrogenase: GLN3_04815.
  L-Isoleucine <=> (S)-3-Methyl-2-oxopentanoic acid. L-Isoleucine + NAD+ + H2O <=> (S)-3-Methyl-2-oxopentanoic acid + Ammonia + NADH + H+ (R02196, EC 1.4.1.9). Catalysed by leucine dehydrogenase: GLN3_04815.
  2-Oxoglutarate <=> Succinyl-CoA. 2 Reduced ferredoxin + Succinyl-CoA + CO2 + 2 H+ <=> 2 Oxidized ferredoxin + 2-Oxoglutarate + CoA (R01197, EC 1.2.7.11, 1.2.7.3). Catalysed by 2-oxoglutarate/2-oxoacid ferredoxin oxidoreductase subunit alpha: GLN3_16785; 2-oxoglutarate/2-oxoacid ferredoxin oxidoreductase subunit beta: GLN3_16790.
  2-Oxoglutarate <=> Succinyl-CoA. 2-Oxoglutarate + CoA + NAD+ <=> Succinyl-CoA + CO2 + NADH + H+ (R08549, EC 1.2.1.105). Catalysed by 2-oxoglutarate dehydrogenase E1 component: GLN3_15455; dihydrolipoyl dehydrogenase: GLN3_04805, GLN3_15650; 2-oxoglutarate dehydrogenase E2 component (dihydrolipoamide succinyltransferase): GLN3_15460.
  L-Glutamate <=> 2-Oxoglutarate. 2 L-Glutamate + NADP+ <=> L-Glutamine + 2-Oxoglutarate + NADPH + H+ (R00114, EC 1.4.1.13). Catalysed by glutamate synthase (NADPH) large chain: GLN3_00635; glutamate synthase (NADPH) small chain: GLN3_00640.
  L-Glutamate <=> L-Glutamyl 5-phosphate. ATP + L-Glutamate <=> ADP + L-Glutamyl 5-phosphate (R00239, EC 2.7.2.11). Catalysed by glutamate 5-kinase: GLN3_03165.
  L-Glutamate <=> N-Acetyl-L-glutamate. Acetyl-CoA + L-Glutamate <=> CoA + N-Acetyl-L-glutamate (R00259, EC 2.3.1.1). Catalysed by amino-acid N-acetyltransferase: GLN3_09090, GLN3_09180; glutamate N-acetyltransferase / amino-acid N-acetyltransferase: GLN3_14200.
  N-Acetyl-L-glutamate <=> N-Acetyl-L-glutamate 5-phosphate. ATP + N-Acetyl-L-glutamate <=> ADP + N-Acetyl-L-glutamate 5-phosphate (R02649, EC 2.7.2.8). Catalysed by acetylglutamate kinase: GLN3_14205.
  Uroporphyrinogen I <=> Coproporphyrinogen I. Uroporphyrinogen I <=> Coproporphyrinogen I + 4 CO2 (R04972, EC 4.1.1.37). Catalysed by uroporphyrinogen decarboxylase: GLN3_13540.
  Coproporphyrinogen III <=> Coproporphyrin III. Coproporphyrinogen III + 3 Oxygen <=> Coproporphyrin III + 3 Hydrogen peroxide (R04178, EC 1.3.3.15). Catalysed by protoporphyrinogen/coproporphyrinogen III oxidase: GLN3_13550.
  Heme <=> Heme O. Heme + H2O + trans,trans-Farnesyl diphosphate <=> Heme O + Diphosphate (R07411, EC 2.5.1.141). Catalysed by heme o synthase: GLN3_15750.
  Heme O <=> Heme A. Heme O + H2O + 2 Acceptor <=> Heme A + 2 Reduced acceptor (R07412, EC 1.17.99.9). Catalysed by heme a synthase: GLN3_15745.
  Heme <=> 5-Oxo-delta-bilirubin. Heme + 5 Reduced acceptor + 4 Oxygen <=> 5-Oxo-delta-bilirubin + Fe2+ + Formaldehyde + 5 Acceptor + 4 H2O (R10468, EC 1.14.99.48). Catalysed by heme oxygenase (staphylobilin-producing): GLN3_13780.
  3-Phospho-D-glycerate <=> 3-Phospho-D-glyceroyl phosphate. ATP + 3-Phospho-D-glycerate <=> ADP + 3-Phospho-D-glyceroyl phosphate (R01512, EC 2.7.2.3). Catalysed by phosphoglycerate kinase: GLN3_08030.
  3-Phospho-D-glycerate <=> 3-Phosphonooxypyruvate. 3-Phospho-D-glycerate + NAD+ <=> 3-Phosphonooxypyruvate + NADH + H+ (R01513, EC 1.1.1.95). Catalysed by D-3-phosphoglycerate dehydrogenase / 2-oxoglutarate reductase: GLN3_04160.
  L-Serine <=> Pyruvate. L-Serine <=> Pyruvate + Ammonia (R00220, EC 4.3.1.17, 4.3.1.19). Catalysed by L-serine dehydratase: GLN3_16195, GLN3_16200; threonine dehydratase: GLN3_01315, GLN3_02170.
  O-Phospho-L-serine <=> 3-Phosphonooxypyruvate. O-Phospho-L-serine + 2-Oxoglutarate <=> 3-Phosphonooxypyruvate + L-Glutamate (R04173, EC 2.6.1.52). Catalysed by phosphoserine aminotransferase: GLN3_13485.
  L-Cystathionine <=> L-Cysteine. L-Cystathionine + H2O <=> L-Cysteine + Ammonia + 2-Oxobutanoate (R01001, EC 4.4.1.1). Catalysed by cystathionine gamma-lyase / homocysteine desulfhydrase: GLN3_05575.
  L-Cystathionine <=> L-Homocysteine. L-Cystathionine + H2O <=> L-Homocysteine + Ammonia + Pyruvate (R01286, EC 4.4.1.13). Catalysed by cysteine-S-conjugate beta-lyase: GLN3_14535; cysteine-S-conjugate beta-lyase: GLN3_07435.
  L-Homocysteine <=> L-Methionine. 5-Methyltetrahydrofolate + L-Homocysteine <=> Tetrahydrofolate + L-Methionine (R00946, EC 2.1.1.13). Catalysed by 5-methyltetrahydrofolate--homocysteine methyltransferase: GLN3_13800; methionine synthase / methylenetetrahydrofolate reductase (NADH): GLN3_13805.
  2-(2'-Methylthio)ethylmalic acid <=> 3-(2'-Methylthio)ethylmalic acid (R08620, EC 4.2.1.170). Catalysed by 3-isopropylmalate/(R)-2-methylmalate dehydratase large subunit: GLN3_06135.
  2-Oxo-5-methylthiopentanoic acid <=> Homomethionine. 2-Oxo-5-methylthiopentanoic acid + L-Amino acid <=> Homomethionine + 2-Oxo acid (R08622, EC 2.6.1.-). Catalysed by branched-chain amino acid aminotransferase: GLN3_06165.
  2-Phospho-D-glycerate <=> Phosphoenolpyruvate. 2-Phospho-D-glycerate <=> Phosphoenolpyruvate + H2O (R00658, EC 4.2.1.11). Catalysed by enolase 1/2/3: GLN3_08015.
  2-Phospho-D-glycerate <=> 3-Phospho-D-glycerate (R01518, EC 5.4.2.12). Catalysed by 2,3-bisphosphoglycerate-independent phosphoglycerate mutase: GLN3_08020.
  Ammonia <=> L-Glutamine. L-Glutamine + H2O <=> L-Glutamate + Ammonia (R00256, EC 3.5.1.2, 6.3.5.5). Catalysed by glutaminase: GLN3_03505; carbamoyl-phosphate synthase large subunit: GLN3_14220, GLN3_16060; carbamoyl-phosphate synthase small subunit: GLN3_14215, GLN3_16055; phosphoribosylformylglycinamidine synthase subunit PurQ / glutaminase: GLN3_11780.
  L-Proline <=> (S)-1-Pyrroline-5-carboxylate. L-Proline + NAD+ <=> (S)-1-Pyrroline-5-carboxylate + NADH + H+ (R01248, EC 1.5.1.2). Catalysed by pyrroline-5-carboxylate reductase: GLN3_04560.
  L-Proline <=> (S)-1-Pyrroline-5-carboxylate. L-Proline + NADP+ <=> (S)-1-Pyrroline-5-carboxylate + NADPH + H+ (R01251, EC 1.5.1.2). Catalysed by pyrroline-5-carboxylate reductase: GLN3_04560.
  L-Proline <=> (S)-1-Pyrroline-5-carboxylate. L-Proline + Quinone <=> (S)-1-Pyrroline-5-carboxylate + Hydroquinone (R01253, EC 1.5.5.2). Catalysed by proline dehydrogenase: GLN3_07810.
  ATP + Glycerol <=> ADP + sn-Glycerol 3-phosphate (R00847, EC 2.7.1.30). Catalysed by glycerol kinase: GLN3_00055, GLN3_17070.
  Links D-Glyceraldehyde and D-Glycerate. D-Glyceraldehyde + NAD+ + H2O <=> D-Glycerate + NADH + H+ (R01752, EC 1.2.1.3). Catalysed by aldehyde dehydrogenase (NAD+): GLN3_03115.
  Links Triacylglycerol and 1,2-Diacyl-sn-glycerol. Triacylglycerol + H2O <=> 1,2-Diacyl-sn-glycerol + Fatty acid (R02250, EC 3.1.1.3). Catalysed by triacylglycerol lipase: GLN3_02965.
  CDP-diacylglycerol <=> Phosphatidylserine. CDP-diacylglycerol + L-Serine <=> CMP + Phosphatidylserine (R01800, EC 2.7.8.8). Catalysed by CDP-diacylglycerol---serine O-phosphatidyltransferase: GLN3_05545.
  Phosphatidylserine <=> Phosphatidylethanolamine. Phosphatidylserine <=> Phosphatidylethanolamine + CO2 (R02055, EC 4.1.1.65). Catalysed by phosphatidylserine decarboxylase: GLN3_05540.
  Phosphatidate <=> CDP-diacylglycerol. CTP + Phosphatidate <=> Diphosphate + CDP-diacylglycerol (R01799, EC 2.7.7.41). Catalysed by phosphatidate cytidylyltransferase: GLN3_16545.
  Phosphatidate <=> 1-Acyl-sn-glycerol 3-phosphate. Phosphatidate + CoA <=> 1-Acyl-sn-glycerol 3-phosphate + Acyl-CoA (R02241, EC 2.3.1.51). Catalysed by 1-acyl-sn-glycerol-3-phosphate acyltransferase: GLN3_04055.
  1,2-Diacyl-sn-glycerol <=> Phosphatidate. ATP + 1,2-Diacyl-sn-glycerol <=> ADP + Phosphatidate (R02240, EC 2.7.1.107). Catalysed by diacylglycerol kinase (ATP): GLN3_12225.
  ADP <=> ATP. ATP + NDP <=> ADP + Nucleoside triphosphate (R00331, EC 2.7.4.6). Catalysed by nucleoside-diphosphate kinase: GLN3_03970.
  L-Ornithine <=> L-Glutamate 5-semialdehyde. L-Ornithine + 2-Oxoglutarate <=> L-Glutamate 5-semialdehyde + L-Glutamate (R00667, EC 2.6.1.13). Catalysed by ornithine--oxo-acid transaminase: GLN3_11285.
  L-Glutamate 5-semialdehyde <=> L-Glutamyl 5-phosphate. L-Glutamate 5-semialdehyde + Orthophosphate + NADP+ <=> L-Glutamyl 5-phosphate + NADPH + H+ (R03313, EC 1.2.1.41). Catalysed by glutamate-5-semialdehyde dehydrogenase: GLN3_03170.
  N-Acetyl-L-glutamate 5-semialdehyde <=> N-Acetyl-L-glutamate 5-phosphate. N-Acetyl-L-glutamate 5-semialdehyde + Orthophosphate + NADP+ <=> N-Acetyl-L-glutamate 5-phosphate + NADPH + H+ (R03443, EC 1.2.1.38). Catalysed by N-acetyl-gamma-glutamyl-phosphate reductase: GLN3_14195.
  S-Adenosylmethioninamine + Putrescine <=> Spermidine. S-Adenosylmethioninamine + Putrescine <=> 5'-Methylthioadenosine + Spermidine (R01920, EC 2.5.1.16). Catalysed by spermidine synthase: GLN3_01935, GLN3_09740.
  sn-Glycerol 3-phosphate <=> Glycerone phosphate. sn-Glycerol 3-phosphate + NAD+ <=> Glycerone phosphate + NADH + H+ (R00842, EC 1.1.1.94). Catalysed by glycerol-3-phosphate dehydrogenase (NAD(P)+): GLN3_04020.
  sn-Glycerol 3-phosphate <=> Glycerone phosphate. sn-Glycerol 3-phosphate + NADP+ <=> Glycerone phosphate + NADPH + H+ (R00844, EC 1.1.1.94). Catalysed by glycerol-3-phosphate dehydrogenase (NAD(P)+): GLN3_04020.
  sn-Glycerol 3-phosphate <=> Glycerone phosphate. sn-Glycerol 3-phosphate + FAD <=> Glycerone phosphate + FADH2 (R00848, EC 1.1.5.3). Catalysed by glycerol-3-phosphate dehydrogenase: GLN3_03715.
  sn-Glycerol 3-phosphate <=> 1-Acyl-sn-glycerol 3-phosphate. Acyl phosphate + sn-Glycerol 3-phosphate <=> 1-Acyl-sn-glycerol 3-phosphate + Orthophosphate (R12241, EC 2.3.1.275). Catalysed by acyl phosphate:glycerol-3-phosphate acyltransferase: GLN3_02130.
  D-Ribulose 5-phosphate <=> D-Xylulose 5-phosphate (R01529, EC 5.1.3.1). Catalysed by ribulose-phosphate 3-epimerase: GLN3_16165.
  2-Polyprenyl-6-methoxy-1,4-benzoquinone <=> 2-Polyprenyl-3-methyl-6-methoxy-1,4-benzoquinone. 2-Polyprenyl-6-methoxy-1,4-benzoquinone + S-Adenosyl-L-methionine <=> 2-Polyprenyl-3-methyl-6-methoxy-1,4-benzoquinone + S-Adenosyl-L-homocysteine (R08774). Catalysed by demethylmenaquinone methyltransferase / 2-methoxy-6-polyprenyl-1,4-benzoquinol methylase: GLN3_03980.
  D-Fructose 6-phosphate <=> D-Fructose 1,6-bisphosphate. ATP + D-Fructose 6-phosphate <=> ADP + D-Fructose 1,6-bisphosphate (R00756, EC 2.7.1.11). Catalysed by 6-phosphofructokinase 1: GLN3_06530.
  D-Fructose 1,6-bisphosphate <=> Glycerone phosphate + D-Glyceraldehyde 3-phosphate (R01068, EC 4.1.2.13). Catalysed by fructose-bisphosphate aldolase, class II: GLN3_02655, GLN3_09650.
  D-Glyceraldehyde 3-phosphate <=> Glycerone phosphate (R01015, EC 5.3.1.1). Catalysed by triosephosphate isomerase (TIM): GLN3_08025.
  D-Glyceraldehyde 3-phosphate <=> 3-Phospho-D-glyceroyl phosphate. D-Glyceraldehyde 3-phosphate + Orthophosphate + NAD+ <=> 3-Phospho-D-glyceroyl phosphate + NADH + H+ (R01061, EC 1.2.1.12, 1.2.1.59). Catalysed by glyceraldehyde 3-phosphate dehydrogenase (phosphorylating): GLN3_08035; glyceraldehyde-3-phosphate dehydrogenase (NAD(P)+) (phosphorylating): GLN3_06465.
  D-Glyceraldehyde 3-phosphate <=> 3-Phospho-D-glyceroyl phosphate. D-Glyceraldehyde 3-phosphate + Orthophosphate + NADP+ <=> 3-Phospho-D-glyceroyl phosphate + NADPH + H+ (R01063, EC 1.2.1.59). Catalysed by glyceraldehyde-3-phosphate dehydrogenase (NAD(P)+) (phosphorylating): GLN3_06465.
  D-Glyceraldehyde 3-phosphate + D-Fructose 6-phosphate <=> D-Erythrose 4-phosphate + D-Xylulose 5-phosphate. D-Fructose 6-phosphate + D-Glyceraldehyde 3-phosphate <=> D-Erythrose 4-phosphate + D-Xylulose 5-phosphate (R01067, EC 2.2.1.1). Catalysed by transketolase: GLN3_16940.
  D-Glyceraldehyde 3-phosphate + Sedoheptulose 7-phosphate <=> D-Xylulose 5-phosphate + D-Ribose 5-phosphate. Sedoheptulose 7-phosphate + D-Glyceraldehyde 3-phosphate <=> D-Ribose 5-phosphate + D-Xylulose 5-phosphate (R01641, EC 2.2.1.1). Catalysed by transketolase: GLN3_16940.
  D-Ribose 5-phosphate <=> 5-Phospho-alpha-D-ribose 1-diphosphate. ATP + D-Ribose 5-phosphate <=> AMP + 5-Phospho-alpha-D-ribose 1-diphosphate (R01049, EC 2.7.6.1). Catalysed by ribose-phosphate pyrophosphokinase: GLN3_10450.
  D-Ribose 5-phosphate <=> D-Ribulose 5-phosphate (R01056, EC 5.3.1.6). Catalysed by ribose 5-phosphate isomerase B: GLN3_09575.
  D-Glyceraldehyde 3-phosphate + Sedoheptulose 7-phosphate <=> D-Erythrose 4-phosphate + D-Fructose 6-phosphate. Sedoheptulose 7-phosphate + D-Glyceraldehyde 3-phosphate <=> D-Erythrose 4-phosphate + D-Fructose 6-phosphate (R08575, EC 2.2.1.2). Catalysed by transaldolase: GLN3_09645.
  D-Fructose 6-phosphate <=> D-Fructose 1,6-bisphosphate. D-Fructose 1,6-bisphosphate + H2O <=> D-Fructose 6-phosphate + Orthophosphate (R00762, EC 3.1.3.11). Catalysed by fructose-1,6-bisphosphatase II: GLN3_09635.
  2-Oxoadipate <=> Glutaryl-CoA. 2-Oxoadipate + CoA + NAD+ <=> Glutaryl-CoA + CO2 + NADH + H+ (R01933, EC 1.2.1.-). Catalysed by dihydrolipoyl dehydrogenase: GLN3_04805, GLN3_15650; 2-oxoglutarate dehydrogenase E2 component (dihydrolipoamide succinyltransferase): GLN3_15460.
  Indole <=> L-Tryptophan. L-Serine + Indole <=> L-Tryptophan + H2O (R00674, EC 4.2.1.20). Catalysed by tryptophan synthase alpha chain: GLN3_03920; tryptophan synthase beta chain: GLN3_03415, GLN3_03925.
  S-Adenosyl-L-methionine <=> S-Adenosylmethioninamine. S-Adenosyl-L-methionine + H+ <=> S-Adenosylmethioninamine + CO2 (R00178, EC 4.1.1.50). Catalysed by S-adenosylmethionine decarboxylase: GLN3_00430, GLN3_06460.
  2,3,4,5-Tetrahydrodipicolinate <=> N-Acetyl-L-2-amino-6-oxopimelate. 2,3,4,5-Tetrahydrodipicolinate + Acetyl-CoA + H2O <=> N-Acetyl-L-2-amino-6-oxopimelate + CoA (R04364, EC 2.3.1.89). Catalysed by tetrahydrodipicolinate N-acetyltransferase: GLN3_15595.
  L-Arginine <=> Urea + L-Ornithine. L-Arginine + H2O <=> L-Ornithine + Urea (R00551, EC 3.5.3.1). Catalysed by arginase: GLN3_11125.
  L-Arginine <=> Agmatine. L-Arginine <=> Agmatine + CO2 (R00566, EC 4.1.1.19). Catalysed by arginine decarboxylase: GLN3_15670.
  Agmatine <=> Putrescine. Agmatine + H2O <=> Putrescine + Urea (R01157, EC 3.5.3.11). Catalysed by agmatinase: GLN3_09735.
  Propanoyl-CoA <=> (S)-Methylmalonyl-CoA. ATP + Propanoyl-CoA + HCO3- <=> ADP + Orthophosphate + (S)-Methylmalonyl-CoA (R01859, EC 6.4.1.3). Catalysed by propionyl-CoA carboxylase beta subunit: GLN3_04650.
  Prephenate <=> 3-(4-Hydroxyphenyl)pyruvate. Prephenate + NAD+ <=> 3-(4-Hydroxyphenyl)pyruvate + CO2 + NADH + H+ (R01728, EC 1.3.1.12). Catalysed by prephenate dehydrogenase: GLN3_03910.
  Isocitrate <=> Oxalosuccinate. Isocitrate + NADP+ <=> Oxalosuccinate + NADPH + H+ (R01899, EC 1.1.1.42). Catalysed by isocitrate dehydrogenase: GLN3_06505.
  Oxalosuccinate <=> 2-Oxoglutarate. Oxalosuccinate <=> 2-Oxoglutarate + CO2 (R00268, EC 1.1.1.42). Catalysed by isocitrate dehydrogenase: GLN3_06505.
  (S)-Malate <=> Oxaloacetate. (S)-Malate + Quinone <=> Oxaloacetate + Hydroquinone (R00361, EC 1.1.5.4). Catalysed by malate dehydrogenase (quinone): GLN3_00415.
  (S)-Malate <=> Fumarate. (S)-Malate <=> Fumarate + H2O (R01082, EC 4.2.1.2). Catalysed by fumarate hydratase, class I: GLN3_12585; fumarate hydratase, class II: GLN3_11700.
  D-Glucose 1-phosphate <=> alpha-D-Glucose 6-phosphate (R00959, EC 5.4.2.2). Catalysed by phosphoglucomutase: GLN3_13085; phosphomannomutase / phosphoglucomutase: GLN3_12305.
  alpha-D-Glucose 6-phosphate <=> beta-D-Glucose 6-phosphate (R02739, EC 5.3.1.9). Catalysed by glucose-6-phosphate isomerase: GLN3_07395.
  beta-D-Glucose 6-phosphate <=> D-Glucono-1,5-lactone 6-phosphate. beta-D-Glucose 6-phosphate + NADP+ <=> D-Glucono-1,5-lactone 6-phosphate + NADPH + H+ (R02736, EC 1.1.1.363, 1.1.1.49). Catalysed by glucose-6-phosphate 1-dehydrogenase: GLN3_03360, GLN3_04575.
  6-Phospho-D-gluconate <=> D-Ribulose 5-phosphate. 6-Phospho-D-gluconate + NADP+ <=> D-Ribulose 5-phosphate + CO2 + NADPH + H+ (R01528, EC 1.1.1.44). Catalysed by 6-phosphogluconate dehydrogenase: GLN3_03355, GLN3_04630.
  6-Phospho-D-gluconate <=> D-Ribulose 5-phosphate. 6-Phospho-D-gluconate + NAD+ <=> D-Ribulose 5-phosphate + CO2 + NADH + H+ (R10221, EC 1.1.1.343). Catalysed by 6-phosphogluconate dehydrogenase: GLN3_03355, GLN3_04630.
  beta-D-Glucose 6-phosphate <=> D-Glucono-1,5-lactone 6-phosphate. beta-D-Glucose 6-phosphate + NAD+ <=> D-Glucono-1,5-lactone 6-phosphate + NADH + H+ (R10907, EC 1.1.1.363). Catalysed by glucose-6-phosphate 1-dehydrogenase: GLN3_03360, GLN3_04575.
  alpha-D-Glucose 6-phosphate <=> beta-D-Fructose 6-phosphate (R02740, EC 5.3.1.9). Catalysed by glucose-6-phosphate isomerase: GLN3_07395.
  alpha-D-Glucose 6-phosphate <=> D-Fructose 6-phosphate (R13199, EC 5.3.1.9). Catalysed by glucose-6-phosphate isomerase: GLN3_07395.
  D-Glucose 1-phosphate <=> D-Glucose 6-phosphate (R08639, EC 5.4.2.2). Catalysed by phosphoglucomutase: GLN3_13085; phosphomannomutase / phosphoglucomutase: GLN3_12305.
  D-Glucose 6-phosphate <=> D-Glucose. ATP + D-Glucose <=> ADP + D-Glucose 6-phosphate (R00299, EC 2.7.1.2). Catalysed by glucokinase: GLN3_05125.
  D-Gluconic acid <=> 6-Phospho-D-gluconate. ATP + D-Gluconic acid <=> ADP + 6-Phospho-D-gluconate (R01737, EC 2.7.1.12). Catalysed by gluconokinase: GLN3_02825.
  D-Glucose 6-phosphate <=> D-Fructose 6-phosphate (R00771, EC 5.3.1.9). Catalysed by glucose-6-phosphate isomerase: GLN3_07395.
  1D-myo-Inositol 3-phosphate <=> myo-Inositol. 1D-myo-Inositol 3-phosphate + H2O <=> myo-Inositol + Orthophosphate (R01187, EC 3.1.3.25). Catalysed by myo-inositol-1(or 4)-monophosphatase: GLN3_15690.
  Starch <=> D-Glucose 1-phosphate. Starch + Orthophosphate <=> Amylose + D-Glucose 1-phosphate (R02111, EC 2.4.1.1). Catalysed by glycogen phosphorylase: GLN3_07150; pullulanase: GLN3_06825.
  Starch <=> Maltose + Dextrin. Starch <=> Dextrin + Maltose (R02112, EC 3.2.1.133). Catalysed by cyclomaltodextrinase / maltogenic alpha-amylase / neopullulanase: GLN3_13740.
  Maltodextrin <=> Maltose. Maltodextrin + H2O <=> Maltose (R11262, EC 3.2.1.133). Catalysed by cyclomaltodextrinase / maltogenic alpha-amylase / neopullulanase: GLN3_13740.
  L-Homoserine <=> O-Succinyl-L-homoserine. Succinyl-CoA + L-Homoserine <=> CoA + O-Succinyl-L-homoserine (R01777, EC 2.3.1.46). Catalysed by homoserine O-succinyltransferase/O-acetyltransferase: GLN3_02225.
  O-Succinyl-L-homoserine <=> Succinate + L-Cystathionine. O-Succinyl-L-homoserine + L-Cysteine <=> L-Cystathionine + Succinate (R03260, EC 2.5.1.48). Catalysed by cystathionine gamma-synthase: GLN3_14530.
  Succinate <=> Succinyl-CoA. ATP + Succinate + CoA <=> ADP + Orthophosphate + Succinyl-CoA (R00405, EC 6.2.1.5). Catalysed by succinyl-CoA synthetase alpha subunit: GLN3_16320; succinyl-CoA synthetase beta subunit: GLN3_16315.
  Succinate <=> Fumarate. Quinone + Succinate <=> Hydroquinone + Fumarate (R02164, EC 1.3.5.1). Catalysed by succinate dehydrogenase flavoprotein subunit: GLN3_06210; succinate dehydrogenase iron-sulfur subunit: GLN3_06205; succinate dehydrogenase cytochrome b subunit: GLN3_06215.
  L-Threonine <=> 2-Oxobutanoate. L-Threonine <=> 2-Oxobutanoate + Ammonia (R00996, EC 4.3.1.19). Catalysed by threonine dehydratase: GLN3_01315, GLN3_02170.
  Fe-coproporphyrin III <=> Coproporphyrin III. Fe-coproporphyrin III + 2 H+ <=> Coproporphyrin III + Fe2+ (R11329, EC 4.99.1.9). Catalysed by protoporphyrin/coproporphyrin ferrochelatase: GLN3_13545.
  Aminofructose 6-phosphate <=> Iminoerythrose 4-phosphate. Aminofructose 6-phosphate + D-Ribose 5-phosphate <=> Iminoerythrose 4-phosphate + Sedoheptulose 7-phosphate (R06590, EC 2.2.1.1). Catalysed by transketolase: GLN3_16940.
  AMP <=> ADP. ATP + AMP <=> 2 ADP (R00127, EC 2.7.4.3). Catalysed by adenylate kinase: GLN3_10975.
  IMP <=> 1-(5'-Phosphoribosyl)-5-formamido-4-imidazolecarboxamide. IMP + H2O <=> 1-(5'-Phosphoribosyl)-5-formamido-4-imidazolecarboxamide (R01127, EC 3.5.4.10). Catalysed by phosphoribosylaminoimidazolecarboxamide formyltransferase / IMP cyclohydrolase: GLN3_11805.
  IMP <=> Xanthosine 5'-phosphate. IMP + NAD+ + H2O <=> Xanthosine 5'-phosphate + NADH + H+ (R01130, EC 1.1.1.205). Catalysed by IMP dehydrogenase: GLN3_10250.
  Xanthosine 5'-phosphate <=> Xanthine. Xanthosine 5'-phosphate + Diphosphate <=> Xanthine + 5-Phospho-alpha-D-ribose 1-diphosphate (R02142, EC 2.4.2.22, 2.4.2.8). Catalysed by hypoxanthine phosphoribosyltransferase: GLN3_10545; xanthine phosphoribosyltransferase: GLN3_01135.
  Xanthosine 5'-phosphate <=> Xanthosine. Xanthosine 5'-phosphate + H2O <=> Xanthosine + Orthophosphate (R02719, EC 3.1.3.5). Catalysed by 5'-nucleotidase: GLN3_07680.
  Xanthosine <=> Xanthine. Xanthosine + Orthophosphate <=> Xanthine + alpha-D-Ribose 1-phosphate (R02297, EC 2.4.2.1). Catalysed by purine-nucleoside phosphorylase: GLN3_04475; purine-nucleoside phosphorylase: GLN3_01265.
  L-Asparagine <=> L-Aspartate. L-Asparagine + H2O <=> L-Aspartate + Ammonia (R00485, EC 3.5.1.1). Catalysed by L-asparaginase: GLN3_04090.
  Sulfate <=> Adenylyl sulfate. ATP + Sulfate <=> Diphosphate + Adenylyl sulfate (R00529, EC 2.7.7.4). Catalysed by sulfate adenylyltransferase: GLN3_12530.
  L-Asparagine <=> L-Aspartate. ATP + L-Aspartate + L-Glutamine + H2O <=> AMP + Diphosphate + L-Asparagine + L-Glutamate (R00578, EC 6.3.5.4). Catalysed by asparagine synthase (glutamine-hydrolysing): GLN3_13725, GLN3_14925.
  (S)-Lactate <=> Pyruvate. (S)-Lactate + NAD+ <=> Pyruvate + NADH + H+ (R00703, EC 1.1.1.27). Catalysed by L-lactate dehydrogenase: GLN3_12830.
  Ethanol <=> Acetaldehyde. Ethanol + NAD+ <=> Acetaldehyde + NADH + H+ (R00754, EC 1.1.1.1). Catalysed by alcohol dehydrogenase, propanol-preferring: GLN3_13850.
  5-Phosphoribosylamine <=> 5-Phospho-alpha-D-ribose 1-diphosphate. 5-Phosphoribosylamine + Diphosphate + L-Glutamate <=> L-Glutamine + 5-Phospho-alpha-D-ribose 1-diphosphate + H2O (R01072, EC 2.4.2.14). Catalysed by amidophosphoribosyltransferase: GLN3_11790.
  L-Leucine <=> 4-Methyl-2-oxopentanoate. L-Leucine + H2O + NAD+ <=> 4-Methyl-2-oxopentanoate + Ammonia + NADH + H+ (R01088, EC 1.4.1.9). Catalysed by leucine dehydrogenase: GLN3_04815.
  L-Leucine <=> 4-Methyl-2-oxopentanoate. L-Leucine + 2-Oxoglutarate <=> 4-Methyl-2-oxopentanoate + L-Glutamate (R01090, EC 2.6.1.42). Catalysed by branched-chain amino acid aminotransferase: GLN3_06165.
  Butanoyl-CoA <=> Crotonoyl-CoA. Butanoyl-CoA + FAD <=> FADH2 + Crotonoyl-CoA (R01175, EC 1.3.8.1, 1.3.8.7). Catalysed by butyryl-CoA dehydrogenase: GLN3_09685; acyl-CoA dehydrogenase: GLN3_01600, GLN3_15480, GLN3_16865.
  alpha-D-Glucose <=> beta-D-Glucose (R01602, EC 5.1.3.3). Catalysed by aldose 1-epimerase: GLN3_02615.
  beta-D-Glucose <=> beta-D-Glucose 6-phosphate. ATP + beta-D-Glucose <=> ADP + beta-D-Glucose 6-phosphate (R01600, EC 2.7.1.2). Catalysed by glucokinase: GLN3_05125.
  Apo-[acyl-carrier protein] <=> Acyl-carrier protein. CoA + Apo-[acyl-carrier protein] <=> Adenosine 3',5'-bisphosphate + Acyl-carrier protein (R01625, EC 2.7.8.7). Catalysed by holo-[acyl-carrier protein] synthase: GLN3_11510.
  alpha-D-Glucose <=> alpha-D-Glucose 6-phosphate. ATP + alpha-D-Glucose <=> ADP + alpha-D-Glucose 6-phosphate (R01786, EC 2.7.1.2). Catalysed by glucokinase: GLN3_05125.
  N-Acetylornithine <=> N-Acetyl-L-glutamate 5-semialdehyde. N-Acetylornithine + 2-Oxoglutarate <=> N-Acetyl-L-glutamate 5-semialdehyde + L-Glutamate (R02283, EC 2.6.1.11). Catalysed by acetylornithine/N-succinyldiaminopimelate aminotransferase: GLN3_14210.
  N6-Acetyl-LL-2,6-diaminoheptanedioate <=> LL-2,6-Diaminoheptanedioate. N6-Acetyl-LL-2,6-diaminoheptanedioate + H2O <=> Acetate + LL-2,6-Diaminoheptanedioate (R02733, EC 3.5.1.47). Catalysed by N-acetyldiaminopimelate deacetylase: GLN3_15600.
  (S)-3-Hydroxybutanoyl-CoA <=> Crotonoyl-CoA. (S)-3-Hydroxybutanoyl-CoA <=> Crotonoyl-CoA + H2O (R03026, EC 4.2.1.150, 4.2.1.17). Catalysed by enoyl-CoA hydratase: GLN3_03125; short-chain-enoyl-CoA hydratase: GLN3_01365.
  (S)-2-Methylbutanoyl-CoA <=> 2-Methylbut-2-enoyl-CoA. (S)-2-Methylbutanoyl-CoA + Acceptor <=> 2-Methylbut-2-enoyl-CoA + Reduced acceptor (R03172, EC 1.3.8.1, 1.3.8.7). Catalysed by butyryl-CoA dehydrogenase: GLN3_09685; acyl-CoA dehydrogenase: GLN3_01600, GLN3_15480, GLN3_16865.
  Links (S)-2-Methylbutanoyl-CoA and CoA. (S)-2-Methylbutanoyl-CoA + Enzyme N6-(dihydrolipoyl)lysine <=> CoA + [Dihydrolipoyllysine-residue (2-methylpropanoyl)transferase] S-(2-methylbutanoyl)dihydrolipoyllysine (R03174, EC 2.3.1.168). Catalysed by 2-oxoisovalerate dehydrogenase E2 component (dihydrolipoyl transacylase): GLN3_04790.
  5-Phosphoribosylamine <=> 5'-Phosphoribosylglycinamide. ATP + 5-Phosphoribosylamine + Glycine <=> ADP + Orthophosphate + 5'-Phosphoribosylglycinamide (R04144, EC 6.3.4.13). Catalysed by phosphoribosylamine---glycine ligase: GLN3_11810.
  5'-Phosphoribosylglycinamide <=> 5'-Phosphoribosyl-N-formylglycinamide. 10-Formyltetrahydrofolate + 5'-Phosphoribosylglycinamide <=> Tetrahydrofolate + 5'-Phosphoribosyl-N-formylglycinamide (R04325, EC 2.1.2.2). Catalysed by phosphoribosylglycinamide formyltransferase 1: GLN3_11800.
  5'-Phosphoribosyl-N-formylglycinamide <=> 2-(Formamido)-N1-(5'-phosphoribosyl)acetamidine. ATP + 5'-Phosphoribosyl-N-formylglycinamide + L-Glutamine + H2O <=> ADP + Orthophosphate + 2-(Formamido)-N1-(5'-phosphoribosyl)acetamidine + L-Glutamate (R04463, EC 6.3.5.3). Catalysed by phosphoribosylformylglycinamidine synthase subunit PurS: GLN3_11775; phosphoribosylformylglycinamidine synthase subunit PurQ / glutaminase: GLN3_11780; phosphoribosylformylglycinamidine synthase subunit PurL: GLN3_11785.
  2-(Formamido)-N1-(5'-phosphoribosyl)acetamidine <=> Aminoimidazole ribotide. ATP + 2-(Formamido)-N1-(5'-phosphoribosyl)acetamidine <=> ADP + Orthophosphate + Aminoimidazole ribotide (R04208, EC 6.3.3.1). Catalysed by phosphoribosylformylglycinamidine cyclo-ligase: GLN3_11795.
  Aminoimidazole ribotide <=> 5-Carboxyamino-1-(5-phospho-D-ribosyl)imidazole. ATP + Aminoimidazole ribotide + HCO3- <=> ADP + Orthophosphate + 5-Carboxyamino-1-(5-phospho-D-ribosyl)imidazole (R07404, EC 6.3.4.18). Catalysed by 5-(carboxyamino)imidazole ribonucleotide synthase: GLN3_11760.
  5-Carboxyamino-1-(5-phospho-D-ribosyl)imidazole <=> 1-(5-Phospho-D-ribosyl)-5-amino-4-imidazolecarboxylate (R07405, EC 5.4.99.18). Catalysed by 5-(carboxyamino)imidazole ribonucleotide mutase: GLN3_11755.
  1-(5-Phospho-D-ribosyl)-5-amino-4-imidazolecarboxylate <=> 1-(5'-Phosphoribosyl)-5-amino-4-(N-succinocarboxamide)-imidazole. ATP + 1-(5-Phospho-D-ribosyl)-5-amino-4-imidazolecarboxylate + L-Aspartate <=> ADP + Orthophosphate + 1-(5'-Phosphoribosyl)-5-amino-4-(N-succinocarboxamide)-imidazole (R04591, EC 6.3.2.6). Catalysed by phosphoribosylaminoimidazole-succinocarboxamide synthase: GLN3_11770.
  1-(5'-Phosphoribosyl)-5-amino-4-(N-succinocarboxamide)-imidazole <=> 1-(5'-Phosphoribosyl)-5-amino-4-imidazolecarboxamide. 1-(5'-Phosphoribosyl)-5-amino-4-(N-succinocarboxamide)-imidazole <=> Fumarate + 1-(5'-Phosphoribosyl)-5-amino-4-imidazolecarboxamide (R04559, EC 4.3.2.2). Catalysed by adenylosuccinate lyase: GLN3_11765.
  1-(5'-Phosphoribosyl)-5-amino-4-imidazolecarboxamide <=> 1-(5'-Phosphoribosyl)-5-formamido-4-imidazolecarboxamide. 10-Formyltetrahydrofolate + 1-(5'-Phosphoribosyl)-5-amino-4-imidazolecarboxamide <=> Tetrahydrofolate + 1-(5'-Phosphoribosyl)-5-formamido-4-imidazolecarboxamide (R04560, EC 2.1.2.3). Catalysed by phosphoribosylaminoimidazolecarboxamide formyltransferase / IMP cyclohydrolase: GLN3_11805.
  (2S,3S)-3-Hydroxy-2-methylbutanoyl-CoA <=> 2-Methylbut-2-enoyl-CoA. (2S,3S)-3-Hydroxy-2-methylbutanoyl-CoA <=> 2-Methylbut-2-enoyl-CoA + H2O (R04204, EC 4.2.1.17). Catalysed by enoyl-CoA hydratase: GLN3_03125.
  N6-Acetyl-LL-2,6-diaminoheptanedioate <=> N-Acetyl-L-2-amino-6-oxopimelate. N6-Acetyl-LL-2,6-diaminoheptanedioate + 2-Oxoglutarate <=> N-Acetyl-L-2-amino-6-oxopimelate + L-Glutamate (R04467, EC 2.6.1.-). Catalysed by aminotransferase: GLN3_15515.
  2-Octaprenyl-6-methoxy-1,4-benzoquinone <=> 2-Octaprenyl-3-methyl-6-methoxy-1,4-benzoquinone. 2-Octaprenyl-6-methoxy-1,4-benzoquinone + S-Adenosyl-L-methionine <=> 2-Octaprenyl-3-methyl-6-methoxy-1,4-benzoquinone + S-Adenosyl-L-homocysteine (R04990). Catalysed by demethylmenaquinone methyltransferase / 2-methoxy-6-polyprenyl-1,4-benzoquinol methylase: GLN3_03980.
  UDP-glucose <=> D-Glucose 1-phosphate. UTP + D-Glucose 1-phosphate <=> Diphosphate + UDP-glucose (R00289, EC 2.7.7.9). Catalysed by UTP--glucose-1-phosphate uridylyltransferase: GLN3_08970.
  UDP-glucose <=> Amylose. UDP-glucose + Amylose <=> UDP + Amylose (R00292, EC 2.4.1.11). Catalysed by glycogen synthase: GLN3_08600.
  D-Fructose <=> D-Fructose 6-phosphate. ATP + D-Fructose <=> ADP + D-Fructose 6-phosphate (R00760, EC 2.7.1.4). Catalysed by fructokinase: GLN3_08715.
  Sucrose <=> D-Fructose. Sucrose + H2O <=> D-Fructose + D-Glucose (R00801, EC 3.2.1.20, 3.2.1.26). Catalysed by alpha-glucosidase: GLN3_13285; beta-fructofuranosidase: GLN3_09915.
  (S)-3-Methyl-2-oxopentanoic acid + Enzyme N6-(lipoyl)lysine <=> [Dihydrolipoyllysine-residue (2-methylpropanoyl)transferase] S-(2-methylbutanoyl)dihydrolipoyllysine + CO2 (R04225, EC 1.2.4.4). Catalysed by 2-oxoisovalerate dehydrogenase E1 component subunit alpha: GLN3_03070, GLN3_04800; 2-oxoisovalerate dehydrogenase E1 component subunit beta: GLN3_03065, GLN3_04795.
  Enzyme N6-(dihydrolipoyl)lysine + NAD+ <=> Enzyme N6-(lipoyl)lysine + NADH + H+ (R07618, EC 1.8.1.4). Catalysed by dihydrolipoyl dehydrogenase: GLN3_04805, GLN3_15650.
  Sinigrin-6-phosphate + H2O <=> Allyl isothiocyanate + Sulfate + D-Glucose 6-phosphate (R13792, EC 3.2.1.86). Catalysed by 6-phospho-beta-glucosidase: GLN3_02530, GLN3_04595, GLN3_14755.

[Other genes on the map]
  GLN3_01685: nitric oxide synthase oxygenase [K00491; EC 1.14.14.47]
  GLN3_16215: phosphate acyltransferase [K03621; EC 2.3.1.274]

[Modules complete in this genome]
  Lysine biosynthesis, DAP aminotransferase pathway, aspartate => lysine (M00527)
  Valine/isoleucine biosynthesis, pyruvate => valine / 2-oxobutanoate => isoleucine (M00019)
  Cysteine biosynthesis, serine => cysteine (M00021)
  Shikimate pathway, phosphoenolpyruvate + erythrose-4P => chorismate (M00022)
  Riboflavin biosynthesis, plants and bacteria, GTP => riboflavin/FMN/FAD (M00125)
  Histidine biosynthesis, PRPP => histidine (M00026)
  Glyoxylate cycle (M00012)
  Menaquinone biosynthesis, chorismate (+ polyprenyl-PP) => menaquinol (M00116)
  Pantothenate biosynthesis, valine/L-aspartate => pantothenate (M00119)
  Threonine biosynthesis, aspartate => homoserine => threonine (M00018)
  Leucine biosynthesis, 2-oxoisovalerate => 2-oxoisocaproate (M00432)
  Siroheme biosynthesis, glutamyl-tRNA => siroheme (M00846)

[Related pathways]
  Glycolysis / Gluconeogenesis; Citrate cycle (TCA cycle); Pentose phosphate pathway; Ascorbate and aldarate metabolism; Ubiquinone and other terpenoid-quinone biosynthesis; Arginine biosynthesis; Purine metabolism; Alanine, aspartate and glutamate metabolism; Glycine, serine and threonine metabolism; Monobactam biosynthesis; Cysteine and methionine metabolism; Valine, leucine and isoleucine degradation; Valine, leucine and isoleucine biosynthesis; Lysine biosynthesis; Carbapenem biosynthesis; Histidine metabolism; Tryptophan metabolism; Phenylalanine, tyrosine and tryptophan biosynthesis; Novobiocin biosynthesis; Cyanoamino acid metabolism; Starch and sucrose metabolism; Streptomycin biosynthesis; Glycerophospholipid metabolism; alpha-Linolenic acid metabolism; Glyoxylate and dicarboxylate metabolism; Butanoate metabolism; Riboflavin metabolism; Pantothenate and CoA biosynthesis; Porphyrin metabolism; Terpenoid backbone biosynthesis; Biosynthesis of various plant secondary metabolites
